A KEGG organism pathway
Organism: Bacillus subtilis subsp. subtilis OH 131.1 (Prokaryotes > Bacteria > Bacilli > Bacillus)
Projected from a reference pathway through KEGG orthologs, so not all of it need apply to this organism.

[Reactions]
* L-Tyrosine <=> 3-(4-Hydroxyphenyl)pyruvate. L-Tyrosine + 2-Oxoglutarate <=> 3-(4-Hydroxyphenyl)pyruvate + L-Glutamate (R00734, EC 2.6.1.1, 2.6.1.9). Catalysed by aspartate aminotransferase: Q433_12195; histidinol-phosphate aminotransferase: Q433_12325; aspartate aminotransferase: Q433_05420.
* L-Tyrosine => 3-(4-Hydroxyphenyl)pyruvate. L-Tyrosine + H2O + Oxygen <=> 3-(4-Hydroxyphenyl)pyruvate + Ammonia + Hydrogen peroxide (R00729, EC 1.4.3.2). Catalysed by L-amino-acid oxidase: Q433_11340.
* Tyramine => 4-Hydroxyphenylacetaldehyde. Tyramine + H2O + Oxygen <=> 4-Hydroxyphenylacetaldehyde + Ammonia + Hydrogen peroxide (R02382, EC 1.4.3.4). Catalysed by monoamine oxidase: Q433_11340.
* 4-Hydroxyphenylacetate => 3,4-Dihydroxyphenylacetate. 4-Hydroxyphenylacetate + Oxygen + NADH + H+ <=> 3,4-Dihydroxyphenylacetate + NAD+ + H2O (R02698, EC 1.14.14.9). Catalysed by 4-hydroxyphenylacetate 3-monooxygenase: Q433_11010.
* Succinate semialdehyde => Succinate. Succinate semialdehyde + NAD+ + H2O <=> Succinate + NADH + H+ (R00713, EC 1.2.1.16). Catalysed by succinate-semialdehyde dehydrogenase / glutarate-semialdehyde dehydrogenase: gabD (Q433_02325).
* Succinate semialdehyde => Succinate. Succinate semialdehyde + NADP+ + H2O <=> Succinate + NADPH + H+ (R00714, EC 1.2.1.16, 1.2.1.79). Catalysed by succinate-semialdehyde dehydrogenase / glutarate-semialdehyde dehydrogenase: gabD.
* Dopamine => 3,4-Dihydroxyphenylacetaldehyde. Dopamine + H2O + Oxygen <=> 3,4-Dihydroxyphenylacetaldehyde + Ammonia + Hydrogen peroxide (R04300, EC 1.4.3.4). Catalysed by monoamine oxidase: Q433_11340.
* 3-Methoxytyramine => 3-Methoxy-4-hydroxyphenylacetaldehyde. 3-Methoxytyramine + H2O + Oxygen <=> 3-Methoxy-4-hydroxyphenylacetaldehyde + Hydrogen peroxide + Ammonia (R04890, EC 1.4.3.4). Catalysed by monoamine oxidase: Q433_11340.
* L-Noradrenaline => 3,4-Dihydroxymandelaldehyde. L-Noradrenaline + H2O + Oxygen <=> 3,4-Dihydroxymandelaldehyde + Ammonia + Hydrogen peroxide (R02532, EC 1.4.3.4). Catalysed by monoamine oxidase: Q433_11340.
* L-Normetanephrine => 3-Methoxy-4-hydroxyphenylglycolaldehyde. L-Normetanephrine + H2O + Oxygen <=> 3-Methoxy-4-hydroxyphenylglycolaldehyde + Ammonia + Hydrogen peroxide (R04893, EC 1.4.3.4). Catalysed by monoamine oxidase: Q433_11340.
* L-Adrenaline => 3,4-Dihydroxymandelaldehyde. L-Adrenaline + H2O + Oxygen <=> 3,4-Dihydroxymandelaldehyde + Methylamine + Hydrogen peroxide (R02919, EC 1.4.3.4). Catalysed by monoamine oxidase: Q433_11340.
* L-Metanephrine => 3-Methoxy-4-hydroxyphenylglycolaldehyde. L-Metanephrine + H2O + Oxygen <=> 3-Methoxy-4-hydroxyphenylglycolaldehyde + Hydrogen peroxide + Methylamine (R04894, EC 1.4.3.4). Catalysed by monoamine oxidase: Q433_11340.
* 3-Hydroxyphenylacetate => 3,4-Dihydroxyphenylacetate. 3-Hydroxyphenylacetate + Oxygen + NADH + H+ <=> 3,4-Dihydroxyphenylacetate + NAD+ + H2O (R03299, EC 1.14.14.9). Catalysed by 4-hydroxyphenylacetate 3-monooxygenase: Q433_11010.
* 3,4-Dihydroxyphenylethyleneglycol <=> 3,4-Dihydroxymandelaldehyde. 3,4-Dihydroxyphenylethyleneglycol + NAD+ <=> 3,4-Dihydroxymandelaldehyde + NADH + H+ (R04880, EC 1.1.1.1). Catalysed by S-(hydroxymethyl)glutathione dehydrogenase / alcohol dehydrogenase: Q433_14505.

Name of this pathway: Tyrosine metabolism - Bacillus subtilis subsp. subtilis OH 131.1
KEGG pathway bsus00350
Class: Metabolism > Amino acid metabolism
